One subsystem of Klebsiella_pneumoniae_subsp._pneumoniae_HS11286_Metacyc (JunGeng/Microbiota-D3), a genome-scale metabolic model of Klebsiella pneumoniae subsp. pneumoniae HS11286: 4 reactions and 5 genes.

reaction | equation | compartment | EC | gene rule | PMID
gamma-glutamyl-gamma-aminobutyrate hydrolase | 4-(gamma-L-glutamylamino)butanoate + H2O -> 4-aminobutanoate + L-glutamate | system | 3.5.1.94 | KPHS_18950 | -
glutamate-putrescine ligase | ATP + L-glutamate + putrescine -> ADP + gamma-glutamyl-L-putrescine + H+ + phosphate | system | 6.3.1.11 | KPHS_18960 | -
gamma-glutamylputrescine oxidase | gamma-glutamyl-L-putrescine + oxygen + H2O -> ammonium + 4-(gamma-L-glutamylamino)butanal + hydrogen peroxide | system | - | KPHS_13530 or KPHS_18910 | -
gamma-glutamyl-gamma-aminobutyraldehyde dehydrogenase | 4-(gamma-L-glutamylamino)butanal + NAD(P)+ + H2O -> 4-(gamma-L-glutamylamino)butanoate + NADH-P-OR-NOP + 2 H+ | system | 1.2.1.99 | KPHS_18920 | -

Genes: KPHS_18950, KPHS_18920, KPHS_13530, KPHS_18910, KPHS_18960

Subsystem: putrescine degradation II